SRR9206466.asm1 (Gibbons-Lab/2021_microbiome_course_data): Metabolite Repair
Organism: an organism or community that the file does not name
8 reactions and 1 gene.
The model file names no subsystems; reactions are grouped by the subsystem or pathway that their identifiers have in BiGG, VMH, KEGG or MetaCyc, so a group may be only a fragment of its pathway.

1. NADH hydratase
   H2O + NADH -> (R)-NADHX  (cytosol)
   Genes: k141_959_130 (can also be spontaneous)

2. NADHX epimerase
   Adenosine 5'-(3-{5-[(2S)-5-carbamoyl-2-hydroxy-3,4-dihydropyridin-1-yl]-5-deoxy-?-D-ribofuranosyl} dihydrogen diphosphate) <-> (R)-NADHX  (cytosol)

3. NADH hydratase
   H2O + NADH -> Adenosine 5'-(3-{5-[(2S)-5-carbamoyl-2-hydroxy-3,4-dihydropyridin-1-yl]-5-deoxy-?-D-ribofuranosyl} dihydrogen diphosphate)  (cytosol)
   Genes: k141_959_130 (can also be spontaneous)

4. NADHX dehydratase
   ADP + Adenosine 5'-(3-{5-[(2S)-5-carbamoyl-2-hydroxy-3,4-dihydropyridin-1-yl]-5-deoxy-?-D-ribofuranosyl} dihydrogen diphosphate) -> AMP + H+ + NADH + Phosphate  (cytosol)

5. NADPH hydratase
   H2O + NADPH -> (R)-NADPHX  (cytosol)
   Genes: k141_959_130 (can also be spontaneous)

6. NADPHX epimerase
   (R)-NADPHX <-> (S)-NADPHX  (cytosol)

7. NADPHX dehydratase
   ADP + (S)-NADPHX -> AMP + H+ + NADPH + Phosphate  (cytosol)

8. NADPH hydratase
   H2O + NADPH -> (S)-NADPHX  (cytosol)
   Genes: k141_959_130 (can also be spontaneous)